output_orthofinder_from_LF82 (PaulineGHG/aucomana): glycogen degradation I
Organism: an organism or community that the file does not name
4 reactions and 5 genes.

reaction | equation | compartment | EC | gene rule | PMID
4-alpha-glucanotransferase | maltotetraose + D-glucopyranose ⇌ maltotriose + maltose | cytosol | - | UTI89_C3917 | -
glucokinase | D-glucopyranose + ATP → D-glucopyranose 6-phosphate + ADP + H+ | cytosol | - | UTI89_C2720 | -
Phosphoglucomutase | α-D-glucopyranose 1-phosphate ⇌ D-glucopyranose 6-phosphate | cytosol | - | UTI89_C0693 | -
Maltodextrin phosphorylase | a glycogen + phosphate → an α-limit dextrin + α-D-glucopyranose 1-phosphate | cytosol | - | (UTI89_C3918) or (UTI89_C3937) | -

Genes: UTI89_C3917, UTI89_C2720, UTI89_C3918, UTI89_C3937, UTI89_C0693